Organism: Caenorhabditis elegans
Category: Metabolic

Reactions and transport
1. NADH + Dihydroxyacetone phosphate + Hydrogen Ion => NAD + Glycerol 3-phosphate; catalyst: Glycerol-3-phosphate dehydrogenase [NAD(+)], cytoplasmic (gpdh-2)
2. Palmitoleyl-CoA + Glycerol 3-phosphate => Coenzyme A + LPA(16:1(9Z)/0:0); catalyst: Probable glycerol-3-phosphate acyltransferase, mitochondrial (acl-6)
3. Transport: LPA(16:1(9Z)/0:0) [Mitochondrial Outer Membrane] => LPA(16:1(9Z)/0:0) [Endoplasmic Reticulum Membrane]
4. Eicosapentaenoyl-CoA + LPA(16:1(9Z)/0:0) => Coenzyme A + PA(16:1(9Z)/20:5(5Z,8Z,11Z,14Z,17Z)); catalyst: Putative 1-acyl-sn-glycerol-3-phosphate acyltransferase acl-1 (acl-1)
5. Water + PA(16:1(9Z)/20:5(5Z,8Z,11Z,14Z,17Z)) => DG(16:1(9Z)/20:5(5Z,8Z,11Z,14Z,17Z)/0:0) + Phosphate; catalyst: LiPIN (Mammalian lipodystrophy associated) homolog (lpin-1)
6. Eicosapentaenoyl-CoA + DG(16:1(9Z)/20:5(5Z,8Z,11Z,14Z,17Z)/0:0) => TG(16:1(9Z)/20:5(5Z,8Z,11Z,14Z,17Z)/20:5(5Z,8Z,11Z,14Z,17Z)) + Coenzyme A; catalyst: O-acyltransferase (mboa-2)

Linked pathways
Glycolysis via Dihydroxyacetone phosphate

Proteins
Probable glycerol-3-phosphate dehydrogenase 2 (gpdh-2, P34517); O-acyltransferase (mboa-2, Q9NCE1); LiPIN (Mammalian lipodystrophy associated) homolog (lpin-1, Q9XXT5); Putative 1-acyl-sn-glycerol-3-phosphate acyltransferase acl-1 (acl-1, Q93841); Probable glycerol-3-phosphate acyltransferase, mitochondrial (acl-6, Q22949)

Metabolites
Coenzyme A; DG(16:1(9Z)/20:5(5Z,8Z,11Z,14Z,17Z)/0:0); Dihydroxyacetone phosphate; Eicosapentaenoyl-CoA; Glycerol 3-phosphate; Hydrogen Ion; LPA(16:1(9Z)/0:0); NAD; NADH; PA(16:1(9Z)/20:5(5Z,8Z,11Z,14Z,17Z)); Palmitoleyl-CoA; Phosphate; TG(16:1(9Z)/20:5(5Z,8Z,11Z,14Z,17Z)/20:5(5Z,8Z,11Z,14Z,17Z)); Water

Summary
A triglyceride (TG, triacylglycerol, TAG, or triacylglyceride) is an ester derived from glycerol and three fatty acids. Triglycerides are the main constituents of body fat in humans and other animals, as well as vegetable fat (Wikipedia). De novo biosynthesis of triglycerides is also known as the phosphatidic acid pathway. All membrane-localized enzymes are coloured dark green in the image. First, dihydroxyacetone phosphate (or glycerone phosphate) from glycolysis is used by the cytoplasmic enzyme glycerol-3-phosphate dehydrogenase [NAD(+)] to synthesize sn-glycerol 3-phosphate. Second, the mitochondrial outer membrane enzyme glycerol-3-phosphate acyltransferase esterifies an acyl-group to the sn-1 position of sn-glycerol 3-phosphate to form 1-acyl-sn-glycerol 3-phosphate (lysophosphatidic acid or LPA). The next three steps are localized to the endoplasmic reticulum membrane. The enzyme 1-acyl-sn-glycerol-3-phosphate acyltransferase converts LPA into phosphatidic acid (1,2-diacyl-sn-glycerol 3-phosphate) by esterifying an acyl-group to the sn-2 position of the glycerol backbone. Next, phosphatidate phosphatase catalyzes the conversion of phosphatidic acid into diacylglycerol. Last, the enzyme diacylglycerol O-acyltransferase synthesizes triacylglycerol from diacylglycerol and a fatty acyl-CoA.

Pathway: De Novo Triacylglycerol Biosynthesis TG(16:1(9Z)/20:5(5Z,8Z,11Z,14Z,17Z)/20:5(5Z,8Z,11Z,14Z,17Z)) (SMP0085948, PW086967)